# Cardiolipin Biosynthesis CL(16:0/16:0/22:5(4Z,7Z,10Z,13Z,16Z)/20:4(5Z,8Z,11Z,14Z)) (SMP0092501, PW093522)

Organism: Rattus norvegicus
Category: Metabolic

## Description
Cardiolipin (CL) is an important component of the inner mitochondrial membrane where it constitutes about 20% of the total lipid composition. It is essential for the optimal function of numerous enzymes that are involved in mitochondrial energy metabolism (Wikipedia). Cardiolipin biosynthesis occurs mainly in the mitochondria, but there also exists an alternative synthesis route for CDP-diacylglycerol that takes place in the endoplasmic reticulum. This second route may supplement this pathway. All membrane-localized enzymes are coloured dark green in the image. First, dihydroxyacetone phosphate (or glycerone phosphate) from glycolysis is used by the cytosolic enzyme glycerol-3-phosphate dehydrogenase [NAD(+)] to synthesize sn-glycerol 3-phosphate. Second, the mitochondrial outer membrane enzyme glycerol-3-phosphate acyltransferase esterifies an acyl-group to the sn-1 position of sn-glycerol 3-phosphate to form 1-acyl-sn-glycerol 3-phosphate (lysophosphatidic acid or LPA). Third, the enzyme 1-acyl-sn-glycerol-3-phosphate acyltransferase converts LPA into phosphatidic acid (PA or 1,2-diacyl-sn-glycerol 3-phosphate) by esterifying an acyl-group to the sn-2 position of the glycerol backbone. PA is then transferred to the inner mitochondrial membrane to continue cardiolipin synthesis. Fourth, magnesium-dependent phosphatidate cytidylyltransferase catalyzes the conversion of PA into CDP-diacylglycerol. Fifth, CDP-diacylglycerol--glycerol-3-phosphate 3-phosphatidyltransferase synthesizes phosphatidylglycerophosphate (PGP). Sixth, phosphatidylglycerophosphatase and protein-tyrosine phosphatase dephosphorylates PGP to form phosphatidylglycerol (PG). Last, cardiolipin synthase catalyzes the synthesis of cardiolipin by transferring a phosphatidyl group from a second CDP-diacylglycerol to PG. It requires a divalent metal cation cofactor.

## Reactions
1. NADH + Dihydroxyacetone phosphate + Hydrogen Ion => NAD + Glycerol 3-phosphate; catalysed by Glycerol-3-phosphate dehydrogenase [NAD(+)], cytoplasmic (Gpd1l)
2. Palmityl-CoA + Glycerol 3-phosphate => Coenzyme A + LPA(16:0/0:0); catalysed by Glycerol-3-phosphate acyltransferase 2, mitochondrial (Gpat2)
3. Palmityl-CoA + LPA(16:0/0:0) => Coenzyme A + PA(16:0/16:0); catalysed by 1-acylglycerol-3-phosphate O-acyltransferase 1
4. Transport: PA(16:0/16:0) [Mitochondrial Outer Membrane] => PA(16:0/16:0) [Mitochondrial Inner Membrane]
5. Cytidine triphosphate + PA(16:0/16:0) => Pyrophosphate + CDP-DG(16:0/16:0); catalysed by Phosphatidate cytidylyltransferase (Cds2); EC 2.7.7.41
6. Glycerol 3-phosphate + CDP-DG(16:0/16:0) => Cytidine monophosphate + PGP(16:0/16:0); catalysed by CDP-diacylglycerol--glycerol-3-phosphate 3-phosphatidyltransferase (Pgs1); EC 2.7.8.5
7. Water + PGP(16:0/16:0) => PG(16:0/16:0) + Phosphate; catalysed by Phosphatidylglycerophosphatase and protein-tyrosine phosphatase 1 (Ptpmt1)
8. PG(16:0/16:0) + CDP-DG(22:5(4Z,7Z,10Z,13Z,16Z)/20:4(5Z,8Z,11Z,14Z)) => Cytidine monophosphate + CL(16:0/16:0/22:5(4Z,7Z,10Z,13Z,16Z)/20:4(5Z,8Z,11Z,14Z)); catalysed by Cardiolipin synthase (CMP-forming) (Crls1)

## Linked pathways
Glycolysis via Dihydroxyacetone phosphate

## Proteins
Phosphatidate cytidylyltransferase (Cds2, G3V8W2); Phosphatidylglycerophosphatase and protein-tyrosine phosphatase 1 (Ptpmt1, G3V7B6); CDP-diacylglycerol--glycerol-3-phosphate 3-phosphatidyltransferase (Pgs1, D4A5W8); Cardiolipin synthase (CMP-forming) (Crls1, Q5U2V5); Glycerol-3-phosphate dehydrogenase [NAD(+)] (Gpd1l, D3ZAP9); Glycerol-3-phosphate acyltransferase 2, mitochondrial (Gpat2, D3ZI76); 1-acylglycerol-3-phosphate O-acyltransferase 1

## Metabolites
CDP-DG(16:0/16:0); CDP-DG(22:5(4Z,7Z,10Z,13Z,16Z)/20:4(5Z,8Z,11Z,14Z)); CL(16:0/16:0/22:5(4Z,7Z,10Z,13Z,16Z)/20:4(5Z,8Z,11Z,14Z)); Coenzyme A; Cytidine monophosphate; Cytidine triphosphate; Dihydroxyacetone phosphate; Glycerol 3-phosphate; Hydrogen Ion; LPA(16:0/0:0); NAD; NADH; PA(16:0/16:0); PG(16:0/16:0); PGP(16:0/16:0); Palmityl-CoA; Phosphate; Pyrophosphate; Water